ME_matrix_GlcAer_WT (opencobra/cobratoolbox): Reactions with no subsystem (part 33 of 494)
Organism: an organism or community that the file does not name
61636 reactions.

- 158 EF-G.GTP + 9 EF-Tu.GTP.ala1-tRNA + 4 EF-Tu.GTP.ala2-tRNA + 9 EF-Tu.GTP.arg1-tRNA + EF-Tu.GTP.argU-tRNA + 8 EF-Tu.GTP.asn1-tRNA + 8 EF-Tu.GTP.asp1-tRNA + 3 EF-Tu.GTP.gln1-tRNA + 4 EF-Tu.GTP.gln2-tRNA + 12 EF-Tu.GTP.glu1-tRNA + 4 EF-Tu.GTP.gly1-tRNA + 2 EF-Tu.GTP.glyT-tRNA + 2 EF-Tu.GTP.glyU-tRNA + 4 EF-Tu.GTP.hisR-tRNA + 7 EF-Tu.GTP.ile1-tRNA + 2 EF-Tu.GTP.ile2-tRNA + 10 EF-Tu.GTP.leu1-tRNA + 3 EF-Tu.GTP.leu2-tRNA + 4 EF-Tu.GTP.leuU-tRNA + EF-Tu.GTP.leuW-tRNA + 4 EF-Tu.GTP.leuZ-tRNA + 5 EF-Tu.GTP.lys1-tRNA + 4 EF-Tu.GTP.met1-tRNA + 6 EF-Tu.GTP.phe1-tRNA + 6 EF-Tu.GTP.pro1-tRNA + 3 EF-Tu.GTP.pro2-tRNA + EF-Tu.GTP.proL-tRNA + 2 EF-Tu.GTP.proM-tRNA + 3 EF-Tu.GTP.ser2-tRNA + EF-Tu.GTP.ser3-tRNA + 2 EF-Tu.GTP.serV-tRNA + 4 EF-Tu.GTP.thr1-tRNA + EF-Tu.GTP.thr2-tRNA + EF-Tu.GTP.thr3-tRNA + 3 EF-Tu.GTP.thrU-tRNA + 3 EF-Tu.GTP.trpT-tRNA + 4 EF-Tu.GTP.tyr1-tRNA + 4 EF-Tu.GTP.val1-tRNA + 2 EF-Tu.GTP.val2-tRNA + 2 EF-Tu.GTP.val3-tRNA + 790 mg2 + rib_ini_b0142_1 -> rib_70_elo1_b0142_1_cplx. tl_elo_b0142_1_rib1, no gene assigned.
- 157 H2O + rib_70_elo1_b0142_1_cplx -> 157 EF-G.GDP + 157 EF-Tu.GDP + 9 ala1_tRNA + 4 ala2_tRNA + 9 arg1_tRNA + argU_tRNA + 8 asn1_tRNA + 8 asp1_tRNA + fmet_tRNA + 3 gln1_tRNA + 4 gln2_tRNA + 12 glu1_tRNA + 4 gly1_tRNA + 2 glyT_tRNA + 2 glyU_tRNA + 314 H+ + 4 hisR_tRNA + 7 ile1_tRNA + 2 ile2_tRNA + 10 leu1_tRNA + 3 leu2_tRNA + 4 leuU_tRNA + leuW_tRNA + 4 leuZ_tRNA + 5 lys1_tRNA + 4 met1_tRNA + 790 mg2 + 6 phe1_tRNA + 314 Phosphate + 6 pro1_tRNA + 3 pro2_tRNA + proL_tRNA + 2 proM_tRNA + rib_70_elo2_b0142_1_cplx + 3 ser2_tRNA + ser3_tRNA + 2 serV_tRNA + 4 thr1_tRNA + thr2_tRNA + thr3_tRNA + 3 thrU_tRNA + 2 trpT_tRNA + 4 tyr1_tRNA + 4 val1_tRNA + 2 val2_tRNA + 2 val3_tRNA. tl_elo_b0142_1_rib2, no gene assigned.
- 632 EF-G.GTP + 36 EF-Tu.GTP.ala1-tRNA + 16 EF-Tu.GTP.ala2-tRNA + 36 EF-Tu.GTP.arg1-tRNA + 4 EF-Tu.GTP.argU-tRNA + 32 EF-Tu.GTP.asn1-tRNA + 32 EF-Tu.GTP.asp1-tRNA + 12 EF-Tu.GTP.gln1-tRNA + 16 EF-Tu.GTP.gln2-tRNA + 48 EF-Tu.GTP.glu1-tRNA + 16 EF-Tu.GTP.gly1-tRNA + 8 EF-Tu.GTP.glyT-tRNA + 8 EF-Tu.GTP.glyU-tRNA + 16 EF-Tu.GTP.hisR-tRNA + 28 EF-Tu.GTP.ile1-tRNA + 8 EF-Tu.GTP.ile2-tRNA + 40 EF-Tu.GTP.leu1-tRNA + 12 EF-Tu.GTP.leu2-tRNA + 16 EF-Tu.GTP.leuU-tRNA + 4 EF-Tu.GTP.leuW-tRNA + 16 EF-Tu.GTP.leuZ-tRNA + 20 EF-Tu.GTP.lys1-tRNA + 16 EF-Tu.GTP.met1-tRNA + 24 EF-Tu.GTP.phe1-tRNA + 24 EF-Tu.GTP.pro1-tRNA + 12 EF-Tu.GTP.pro2-tRNA + 4 EF-Tu.GTP.proL-tRNA + 8 EF-Tu.GTP.proM-tRNA + 12 EF-Tu.GTP.ser2-tRNA + 4 EF-Tu.GTP.ser3-tRNA + 8 EF-Tu.GTP.serV-tRNA + 16 EF-Tu.GTP.thr1-tRNA + 4 EF-Tu.GTP.thr2-tRNA + 4 EF-Tu.GTP.thr3-tRNA + 12 EF-Tu.GTP.thrU-tRNA + 12 EF-Tu.GTP.trpT-tRNA + 16 EF-Tu.GTP.tyr1-tRNA + 16 EF-Tu.GTP.val1-tRNA + 8 EF-Tu.GTP.val2-tRNA + 8 EF-Tu.GTP.val3-tRNA + 3160 mg2 + rib_ini_b0142_4 -> rib_70_elo1_b0142_4_cplx. tl_elo_b0142_4_rib1, no gene assigned.
- 628 H2O + rib_70_elo1_b0142_4_cplx -> 628 EF-G.GDP + 628 EF-Tu.GDP + 36 ala1_tRNA + 16 ala2_tRNA + 36 arg1_tRNA + 4 argU_tRNA + 32 asn1_tRNA + 32 asp1_tRNA + 4 fmet_tRNA + 12 gln1_tRNA + 16 gln2_tRNA + 48 glu1_tRNA + 16 gly1_tRNA + 8 glyT_tRNA + 8 glyU_tRNA + 1256 H+ + 16 hisR_tRNA + 28 ile1_tRNA + 8 ile2_tRNA + 40 leu1_tRNA + 12 leu2_tRNA + 16 leuU_tRNA + 4 leuW_tRNA + 16 leuZ_tRNA + 20 lys1_tRNA + 16 met1_tRNA + 3160 mg2 + 24 phe1_tRNA + 1256 Phosphate + 24 pro1_tRNA + 12 pro2_tRNA + 4 proL_tRNA + 8 proM_tRNA + rib_70_elo2_b0142_4_cplx + 12 ser2_tRNA + 4 ser3_tRNA + 8 serV_tRNA + 16 thr1_tRNA + 4 thr2_tRNA + 4 thr3_tRNA + 12 thrU_tRNA + 8 trpT_tRNA + 16 tyr1_tRNA + 16 val1_tRNA + 8 val2_tRNA + 8 val3_tRNA. tl_elo_b0142_4_rib2, no gene assigned.
- 1422 EF-G.GTP + 81 EF-Tu.GTP.ala1-tRNA + 36 EF-Tu.GTP.ala2-tRNA + 81 EF-Tu.GTP.arg1-tRNA + 9 EF-Tu.GTP.argU-tRNA + 72 EF-Tu.GTP.asn1-tRNA + 72 EF-Tu.GTP.asp1-tRNA + 27 EF-Tu.GTP.gln1-tRNA + 36 EF-Tu.GTP.gln2-tRNA + 108 EF-Tu.GTP.glu1-tRNA + 36 EF-Tu.GTP.gly1-tRNA + 18 EF-Tu.GTP.glyT-tRNA + 18 EF-Tu.GTP.glyU-tRNA + 36 EF-Tu.GTP.hisR-tRNA + 63 EF-Tu.GTP.ile1-tRNA + 18 EF-Tu.GTP.ile2-tRNA + 90 EF-Tu.GTP.leu1-tRNA + 27 EF-Tu.GTP.leu2-tRNA + 36 EF-Tu.GTP.leuU-tRNA + 9 EF-Tu.GTP.leuW-tRNA + 36 EF-Tu.GTP.leuZ-tRNA + 45 EF-Tu.GTP.lys1-tRNA + 36 EF-Tu.GTP.met1-tRNA + 54 EF-Tu.GTP.phe1-tRNA + 54 EF-Tu.GTP.pro1-tRNA + 27 EF-Tu.GTP.pro2-tRNA + 9 EF-Tu.GTP.proL-tRNA + 18 EF-Tu.GTP.proM-tRNA + 27 EF-Tu.GTP.ser2-tRNA + 9 EF-Tu.GTP.ser3-tRNA + 18 EF-Tu.GTP.serV-tRNA + 36 EF-Tu.GTP.thr1-tRNA + 9 EF-Tu.GTP.thr2-tRNA + 9 EF-Tu.GTP.thr3-tRNA + 27 EF-Tu.GTP.thrU-tRNA + 27 EF-Tu.GTP.trpT-tRNA + 36 EF-Tu.GTP.tyr1-tRNA + 36 EF-Tu.GTP.val1-tRNA + 18 EF-Tu.GTP.val2-tRNA + 18 EF-Tu.GTP.val3-tRNA + 7110 mg2 + rib_ini_b0142_9 -> rib_70_elo1_b0142_9_cplx. tl_elo_b0142_9_rib1, no gene assigned.
- 1413 H2O + rib_70_elo1_b0142_9_cplx -> 1413 EF-G.GDP + 1413 EF-Tu.GDP + 81 ala1_tRNA + 36 ala2_tRNA + 81 arg1_tRNA + 9 argU_tRNA + 72 asn1_tRNA + 72 asp1_tRNA + 9 fmet_tRNA + 27 gln1_tRNA + 36 gln2_tRNA + 108 glu1_tRNA + 36 gly1_tRNA + 18 glyT_tRNA + 18 glyU_tRNA + 2826 H+ + 36 hisR_tRNA + 63 ile1_tRNA + 18 ile2_tRNA + 90 leu1_tRNA + 27 leu2_tRNA + 36 leuU_tRNA + 9 leuW_tRNA + 36 leuZ_tRNA + 45 lys1_tRNA + 36 met1_tRNA + 7110 mg2 + 54 phe1_tRNA + 2826 Phosphate + 54 pro1_tRNA + 27 pro2_tRNA + 9 proL_tRNA + 18 proM_tRNA + rib_70_elo2_b0142_9_cplx + 27 ser2_tRNA + 9 ser3_tRNA + 18 serV_tRNA + 36 thr1_tRNA + 9 thr2_tRNA + 9 thr3_tRNA + 27 thrU_tRNA + 18 trpT_tRNA + 36 tyr1_tRNA + 36 val1_tRNA + 18 val2_tRNA + 18 val3_tRNA. tl_elo_b0142_9_rib2, no gene assigned.
- 6032 EF-G.GTP + 351 EF-Tu.GTP.ala1-tRNA + 156 EF-Tu.GTP.ala2-tRNA + 676 EF-Tu.GTP.arg1-tRNA + 13 EF-Tu.GTP.argW-tRNA + 13 EF-Tu.GTP.argX-tRNA + 234 EF-Tu.GTP.asn1-tRNA + 312 EF-Tu.GTP.asp1-tRNA + 52 EF-Tu.GTP.cysT-tRNA + 182 EF-Tu.GTP.gln1-tRNA + 52 EF-Tu.GTP.gln2-tRNA + 468 EF-Tu.GTP.glu1-tRNA + 273 EF-Tu.GTP.gly1-tRNA + 26 EF-Tu.GTP.glyT-tRNA + 26 EF-Tu.GTP.glyU-tRNA + 104 EF-Tu.GTP.hisR-tRNA + 260 EF-Tu.GTP.ile1-tRNA + 429 EF-Tu.GTP.leu1-tRNA + 91 EF-Tu.GTP.leu2-tRNA + 65 EF-Tu.GTP.leuU-tRNA + 26 EF-Tu.GTP.leuW-tRNA + 26 EF-Tu.GTP.leuZ-tRNA + 286 EF-Tu.GTP.lys1-tRNA + 156 EF-Tu.GTP.met1-tRNA + 273 EF-Tu.GTP.phe1-tRNA + 195 EF-Tu.GTP.pro1-tRNA + 39 EF-Tu.GTP.pro2-tRNA + 91 EF-Tu.GTP.proM-tRNA + 65 EF-Tu.GTP.ser1-tRNA + 13 EF-Tu.GTP.ser3-tRNA + 26 EF-Tu.GTP.serT-tRNA + 117 EF-Tu.GTP.serV-tRNA + 182 EF-Tu.GTP.thr1-tRNA + 39 EF-Tu.GTP.thr2-tRNA + 104 EF-Tu.GTP.thr3-tRNA + 13 EF-Tu.GTP.thrU-tRNA + 78 EF-Tu.GTP.trpT-tRNA + 182 EF-Tu.GTP.tyr1-tRNA + 208 EF-Tu.GTP.val1-tRNA + 52 EF-Tu.GTP.val2-tRNA + 78 EF-Tu.GTP.val3-tRNA + 30160 mg2 + rib_ini_b0143_13 -> rib_70_elo1_b0143_13_cplx. tl_elo_b0143_13_rib1, no gene assigned.
- 6019 H2O + rib_70_elo1_b0143_13_cplx -> 6019 EF-G.GDP + 6019 EF-Tu.GDP + 338 ala1_tRNA + 156 ala2_tRNA + 676 arg1_tRNA + 13 argW_tRNA + 13 argX_tRNA + 234 asn1_tRNA + 312 asp1_tRNA + 52 cysT_tRNA + 13 fmet_tRNA + 182 gln1_tRNA + 52 gln2_tRNA + 468 glu1_tRNA + 273 gly1_tRNA + 26 glyT_tRNA + 26 glyU_tRNA + 12038 H+ + 104 hisR_tRNA + 260 ile1_tRNA + 429 leu1_tRNA + 91 leu2_tRNA + 65 leuU_tRNA + 26 leuW_tRNA + 26 leuZ_tRNA + 286 lys1_tRNA + 156 met1_tRNA + 30160 mg2 + 273 phe1_tRNA + 12038 Phosphate + 195 pro1_tRNA + 39 pro2_tRNA + 91 proM_tRNA + rib_70_elo2_b0143_13_cplx + 65 ser1_tRNA + 13 ser3_tRNA + 26 serT_tRNA + 117 serV_tRNA + 182 thr1_tRNA + 39 thr2_tRNA + 104 thr3_tRNA + 13 thrU_tRNA + 78 trpT_tRNA + 182 tyr1_tRNA + 208 val1_tRNA + 52 val2_tRNA + 78 val3_tRNA. tl_elo_b0143_13_rib2, no gene assigned.
- 464 EF-G.GTP + 27 EF-Tu.GTP.ala1-tRNA + 12 EF-Tu.GTP.ala2-tRNA + 52 EF-Tu.GTP.arg1-tRNA + EF-Tu.GTP.argW-tRNA + EF-Tu.GTP.argX-tRNA + 18 EF-Tu.GTP.asn1-tRNA + 24 EF-Tu.GTP.asp1-tRNA + 4 EF-Tu.GTP.cysT-tRNA + 14 EF-Tu.GTP.gln1-tRNA + 4 EF-Tu.GTP.gln2-tRNA + 36 EF-Tu.GTP.glu1-tRNA + 21 EF-Tu.GTP.gly1-tRNA + 2 EF-Tu.GTP.glyT-tRNA + 2 EF-Tu.GTP.glyU-tRNA + 8 EF-Tu.GTP.hisR-tRNA + 20 EF-Tu.GTP.ile1-tRNA + 33 EF-Tu.GTP.leu1-tRNA + 7 EF-Tu.GTP.leu2-tRNA + 5 EF-Tu.GTP.leuU-tRNA + 2 EF-Tu.GTP.leuW-tRNA + 2 EF-Tu.GTP.leuZ-tRNA + 22 EF-Tu.GTP.lys1-tRNA + 12 EF-Tu.GTP.met1-tRNA + 21 EF-Tu.GTP.phe1-tRNA + 15 EF-Tu.GTP.pro1-tRNA + 3 EF-Tu.GTP.pro2-tRNA + 7 EF-Tu.GTP.proM-tRNA + 5 EF-Tu.GTP.ser1-tRNA + EF-Tu.GTP.ser3-tRNA + 2 EF-Tu.GTP.serT-tRNA + 9 EF-Tu.GTP.serV-tRNA + 14 EF-Tu.GTP.thr1-tRNA + 3 EF-Tu.GTP.thr2-tRNA + 8 EF-Tu.GTP.thr3-tRNA + EF-Tu.GTP.thrU-tRNA + 6 EF-Tu.GTP.trpT-tRNA + 14 EF-Tu.GTP.tyr1-tRNA + 16 EF-Tu.GTP.val1-tRNA + 4 EF-Tu.GTP.val2-tRNA + 6 EF-Tu.GTP.val3-tRNA + 2320 mg2 + rib_ini_b0143_1 -> rib_70_elo1_b0143_1_cplx. tl_elo_b0143_1_rib1, no gene assigned.
- 463 H2O + rib_70_elo1_b0143_1_cplx -> 463 EF-G.GDP + 463 EF-Tu.GDP + 26 ala1_tRNA + 12 ala2_tRNA + 52 arg1_tRNA + argW_tRNA + argX_tRNA + 18 asn1_tRNA + 24 asp1_tRNA + 4 cysT_tRNA + fmet_tRNA + 14 gln1_tRNA + 4 gln2_tRNA + 36 glu1_tRNA + 21 gly1_tRNA + 2 glyT_tRNA + 2 glyU_tRNA + 926 H+ + 8 hisR_tRNA + 20 ile1_tRNA + 33 leu1_tRNA + 7 leu2_tRNA + 5 leuU_tRNA + 2 leuW_tRNA + 2 leuZ_tRNA + 22 lys1_tRNA + 12 met1_tRNA + 2320 mg2 + 21 phe1_tRNA + 926 Phosphate + 15 pro1_tRNA + 3 pro2_tRNA + 7 proM_tRNA + rib_70_elo2_b0143_1_cplx + 5 ser1_tRNA + ser3_tRNA + 2 serT_tRNA + 9 serV_tRNA + 14 thr1_tRNA + 3 thr2_tRNA + 8 thr3_tRNA + thrU_tRNA + 6 trpT_tRNA + 14 tyr1_tRNA + 16 val1_tRNA + 4 val2_tRNA + 6 val3_tRNA. tl_elo_b0143_1_rib2, no gene assigned.
- 12528 EF-G.GTP + 729 EF-Tu.GTP.ala1-tRNA + 324 EF-Tu.GTP.ala2-tRNA + 1404 EF-Tu.GTP.arg1-tRNA + 27 EF-Tu.GTP.argW-tRNA + 27 EF-Tu.GTP.argX-tRNA + 486 EF-Tu.GTP.asn1-tRNA + 648 EF-Tu.GTP.asp1-tRNA + 108 EF-Tu.GTP.cysT-tRNA + 378 EF-Tu.GTP.gln1-tRNA + 108 EF-Tu.GTP.gln2-tRNA + 972 EF-Tu.GTP.glu1-tRNA + 567 EF-Tu.GTP.gly1-tRNA + 54 EF-Tu.GTP.glyT-tRNA + 54 EF-Tu.GTP.glyU-tRNA + 216 EF-Tu.GTP.hisR-tRNA + 540 EF-Tu.GTP.ile1-tRNA + 891 EF-Tu.GTP.leu1-tRNA + 189 EF-Tu.GTP.leu2-tRNA + 135 EF-Tu.GTP.leuU-tRNA + 54 EF-Tu.GTP.leuW-tRNA + 54 EF-Tu.GTP.leuZ-tRNA + 594 EF-Tu.GTP.lys1-tRNA + 324 EF-Tu.GTP.met1-tRNA + 567 EF-Tu.GTP.phe1-tRNA + 405 EF-Tu.GTP.pro1-tRNA + 81 EF-Tu.GTP.pro2-tRNA + 189 EF-Tu.GTP.proM-tRNA + 135 EF-Tu.GTP.ser1-tRNA + 27 EF-Tu.GTP.ser3-tRNA + 54 EF-Tu.GTP.serT-tRNA + 243 EF-Tu.GTP.serV-tRNA + 378 EF-Tu.GTP.thr1-tRNA + 81 EF-Tu.GTP.thr2-tRNA + 216 EF-Tu.GTP.thr3-tRNA + 27 EF-Tu.GTP.thrU-tRNA + 162 EF-Tu.GTP.trpT-tRNA + 378 EF-Tu.GTP.tyr1-tRNA + 432 EF-Tu.GTP.val1-tRNA + 108 EF-Tu.GTP.val2-tRNA + 162 EF-Tu.GTP.val3-tRNA + 62640 mg2 + rib_ini_b0143_27 -> rib_70_elo1_b0143_27_cplx. tl_elo_b0143_27_rib1, no gene assigned.
- 12501 H2O + rib_70_elo1_b0143_27_cplx -> 12501 EF-G.GDP + 12501 EF-Tu.GDP + 702 ala1_tRNA + 324 ala2_tRNA + 1404 arg1_tRNA + 27 argW_tRNA + 27 argX_tRNA + 486 asn1_tRNA + 648 asp1_tRNA + 108 cysT_tRNA + 27 fmet_tRNA + 378 gln1_tRNA + 108 gln2_tRNA + 972 glu1_tRNA + 567 gly1_tRNA + 54 glyT_tRNA + 54 glyU_tRNA + 25002 H+ + 216 hisR_tRNA + 540 ile1_tRNA + 891 leu1_tRNA + 189 leu2_tRNA + 135 leuU_tRNA + 54 leuW_tRNA + 54 leuZ_tRNA + 594 lys1_tRNA + 324 met1_tRNA + 62640 mg2 + 567 phe1_tRNA + 25002 Phosphate + 405 pro1_tRNA + 81 pro2_tRNA + 189 proM_tRNA + rib_70_elo2_b0143_27_cplx + 135 ser1_tRNA + 27 ser3_tRNA + 54 serT_tRNA + 243 serV_tRNA + 378 thr1_tRNA + 81 thr2_tRNA + 216 thr3_tRNA + 27 thrU_tRNA + 162 trpT_tRNA + 378 tyr1_tRNA + 432 val1_tRNA + 108 val2_tRNA + 162 val3_tRNA. tl_elo_b0143_27_rib2, no gene assigned.
- 5526 EF-G.GTP + 342 EF-Tu.GTP.ala1-tRNA + 198 EF-Tu.GTP.ala2-tRNA + 306 EF-Tu.GTP.arg1-tRNA + 18 EF-Tu.GTP.argW-tRNA + 72 EF-Tu.GTP.argX-tRNA + 126 EF-Tu.GTP.asn1-tRNA + 324 EF-Tu.GTP.asp1-tRNA + 72 EF-Tu.GTP.cysT-tRNA + 234 EF-Tu.GTP.gln1-tRNA + 180 EF-Tu.GTP.gln2-tRNA + 270 EF-Tu.GTP.glu1-tRNA + 288 EF-Tu.GTP.gly1-tRNA + 36 EF-Tu.GTP.glyT-tRNA + 54 EF-Tu.GTP.glyU-tRNA + 270 EF-Tu.GTP.hisR-tRNA + 324 EF-Tu.GTP.ile1-tRNA + 36 EF-Tu.GTP.ile2-tRNA + 234 EF-Tu.GTP.leu1-tRNA + 90 EF-Tu.GTP.leu2-tRNA + 198 EF-Tu.GTP.leuU-tRNA + 36 EF-Tu.GTP.leuW-tRNA + 18 EF-Tu.GTP.leuZ-tRNA + 126 EF-Tu.GTP.lys1-tRNA + 18 EF-Tu.GTP.met1-tRNA + 216 EF-Tu.GTP.phe1-tRNA + 108 EF-Tu.GTP.pro1-tRNA + 72 EF-Tu.GTP.pro2-tRNA + 54 EF-Tu.GTP.proL-tRNA + 90 EF-Tu.GTP.proM-tRNA + 36 EF-Tu.GTP.ser1-tRNA + 36 EF-Tu.GTP.ser2-tRNA + 54 EF-Tu.GTP.ser3-tRNA + 72 EF-Tu.GTP.serT-tRNA + 72 EF-Tu.GTP.serV-tRNA + 36 EF-Tu.GTP.thr1-tRNA + 36 EF-Tu.GTP.thr2-tRNA + 36 EF-Tu.GTP.thr3-tRNA + 90 EF-Tu.GTP.thrU-tRNA + 126 EF-Tu.GTP.trpT-tRNA + 198 EF-Tu.GTP.tyr1-tRNA + 180 EF-Tu.GTP.val1-tRNA + 54 EF-Tu.GTP.val2-tRNA + 90 EF-Tu.GTP.val3-tRNA + 27630 mg2 + rib_ini_b0144_18 -> rib_70_elo1_b0144_18_cplx. tl_elo_b0144_18_rib1, no gene assigned.
- 5508 H2O + rib_70_elo1_b0144_18_cplx -> 5508 EF-G.GDP + 5508 EF-Tu.GDP + 342 ala1_tRNA + 198 ala2_tRNA + 306 arg1_tRNA + 18 argW_tRNA + 72 argX_tRNA + 126 asn1_tRNA + 324 asp1_tRNA + 54 cysT_tRNA + 18 fmet_tRNA + 234 gln1_tRNA + 180 gln2_tRNA + 270 glu1_tRNA + 288 gly1_tRNA + 36 glyT_tRNA + 54 glyU_tRNA + 11016 H+ + 270 hisR_tRNA + 324 ile1_tRNA + 36 ile2_tRNA + 234 leu1_tRNA + 90 leu2_tRNA + 198 leuU_tRNA + 36 leuW_tRNA + 18 leuZ_tRNA + 126 lys1_tRNA + 18 met1_tRNA + 27630 mg2 + 216 phe1_tRNA + 11016 Phosphate + 108 pro1_tRNA + 72 pro2_tRNA + 54 proL_tRNA + 90 proM_tRNA + rib_70_elo2_b0144_18_cplx + 36 ser1_tRNA + 36 ser2_tRNA + 54 ser3_tRNA + 72 serT_tRNA + 72 serV_tRNA + 36 thr1_tRNA + 36 thr2_tRNA + 36 thr3_tRNA + 90 thrU_tRNA + 126 trpT_tRNA + 198 tyr1_tRNA + 180 val1_tRNA + 54 val2_tRNA + 90 val3_tRNA. tl_elo_b0144_18_rib2, no gene assigned.
- 307 EF-G.GTP + 19 EF-Tu.GTP.ala1-tRNA + 11 EF-Tu.GTP.ala2-tRNA + 17 EF-Tu.GTP.arg1-tRNA + EF-Tu.GTP.argW-tRNA + 4 EF-Tu.GTP.argX-tRNA + 7 EF-Tu.GTP.asn1-tRNA + 18 EF-Tu.GTP.asp1-tRNA + 4 EF-Tu.GTP.cysT-tRNA + 13 EF-Tu.GTP.gln1-tRNA + 10 EF-Tu.GTP.gln2-tRNA + 15 EF-Tu.GTP.glu1-tRNA + 16 EF-Tu.GTP.gly1-tRNA + 2 EF-Tu.GTP.glyT-tRNA + 3 EF-Tu.GTP.glyU-tRNA + 15 EF-Tu.GTP.hisR-tRNA + 18 EF-Tu.GTP.ile1-tRNA + 2 EF-Tu.GTP.ile2-tRNA + 13 EF-Tu.GTP.leu1-tRNA + 5 EF-Tu.GTP.leu2-tRNA + 11 EF-Tu.GTP.leuU-tRNA + 2 EF-Tu.GTP.leuW-tRNA + EF-Tu.GTP.leuZ-tRNA + 7 EF-Tu.GTP.lys1-tRNA + EF-Tu.GTP.met1-tRNA + 12 EF-Tu.GTP.phe1-tRNA + 6 EF-Tu.GTP.pro1-tRNA + 4 EF-Tu.GTP.pro2-tRNA + 3 EF-Tu.GTP.proL-tRNA + 5 EF-Tu.GTP.proM-tRNA + 2 EF-Tu.GTP.ser1-tRNA + 2 EF-Tu.GTP.ser2-tRNA + 3 EF-Tu.GTP.ser3-tRNA + 4 EF-Tu.GTP.serT-tRNA + 4 EF-Tu.GTP.serV-tRNA + 2 EF-Tu.GTP.thr1-tRNA + 2 EF-Tu.GTP.thr2-tRNA + 2 EF-Tu.GTP.thr3-tRNA + 5 EF-Tu.GTP.thrU-tRNA + 7 EF-Tu.GTP.trpT-tRNA + 11 EF-Tu.GTP.tyr1-tRNA + 10 EF-Tu.GTP.val1-tRNA + 3 EF-Tu.GTP.val2-tRNA + 5 EF-Tu.GTP.val3-tRNA + 1535 mg2 + rib_ini_b0144_1 -> rib_70_elo1_b0144_1_cplx. tl_elo_b0144_1_rib1, no gene assigned.
- 306 H2O + rib_70_elo1_b0144_1_cplx -> 306 EF-G.GDP + 306 EF-Tu.GDP + 19 ala1_tRNA + 11 ala2_tRNA + 17 arg1_tRNA + argW_tRNA + 4 argX_tRNA + 7 asn1_tRNA + 18 asp1_tRNA + 3 cysT_tRNA + fmet_tRNA + 13 gln1_tRNA + 10 gln2_tRNA + 15 glu1_tRNA + 16 gly1_tRNA + 2 glyT_tRNA + 3 glyU_tRNA + 612 H+ + 15 hisR_tRNA + 18 ile1_tRNA + 2 ile2_tRNA + 13 leu1_tRNA + 5 leu2_tRNA + 11 leuU_tRNA + 2 leuW_tRNA + leuZ_tRNA + 7 lys1_tRNA + met1_tRNA + 1535 mg2 + 12 phe1_tRNA + 612 Phosphate + 6 pro1_tRNA + 4 pro2_tRNA + 3 proL_tRNA + 5 proM_tRNA + rib_70_elo2_b0144_1_cplx + 2 ser1_tRNA + 2 ser2_tRNA + 3 ser3_tRNA + 4 serT_tRNA + 4 serV_tRNA + 2 thr1_tRNA + 2 thr2_tRNA + 2 thr3_tRNA + 5 thrU_tRNA + 7 trpT_tRNA + 11 tyr1_tRNA + 10 val1_tRNA + 3 val2_tRNA + 5 val3_tRNA. tl_elo_b0144_1_rib2, no gene assigned.
- 2763 EF-G.GTP + 171 EF-Tu.GTP.ala1-tRNA + 99 EF-Tu.GTP.ala2-tRNA + 153 EF-Tu.GTP.arg1-tRNA + 9 EF-Tu.GTP.argW-tRNA + 36 EF-Tu.GTP.argX-tRNA + 63 EF-Tu.GTP.asn1-tRNA + 162 EF-Tu.GTP.asp1-tRNA + 36 EF-Tu.GTP.cysT-tRNA + 117 EF-Tu.GTP.gln1-tRNA + 90 EF-Tu.GTP.gln2-tRNA + 135 EF-Tu.GTP.glu1-tRNA + 144 EF-Tu.GTP.gly1-tRNA + 18 EF-Tu.GTP.glyT-tRNA + 27 EF-Tu.GTP.glyU-tRNA + 135 EF-Tu.GTP.hisR-tRNA + 162 EF-Tu.GTP.ile1-tRNA + 18 EF-Tu.GTP.ile2-tRNA + 117 EF-Tu.GTP.leu1-tRNA + 45 EF-Tu.GTP.leu2-tRNA + 99 EF-Tu.GTP.leuU-tRNA + 18 EF-Tu.GTP.leuW-tRNA + 9 EF-Tu.GTP.leuZ-tRNA + 63 EF-Tu.GTP.lys1-tRNA + 9 EF-Tu.GTP.met1-tRNA + 108 EF-Tu.GTP.phe1-tRNA + 54 EF-Tu.GTP.pro1-tRNA + 36 EF-Tu.GTP.pro2-tRNA + 27 EF-Tu.GTP.proL-tRNA + 45 EF-Tu.GTP.proM-tRNA + 18 EF-Tu.GTP.ser1-tRNA + 18 EF-Tu.GTP.ser2-tRNA + 27 EF-Tu.GTP.ser3-tRNA + 36 EF-Tu.GTP.serT-tRNA + 36 EF-Tu.GTP.serV-tRNA + 18 EF-Tu.GTP.thr1-tRNA + 18 EF-Tu.GTP.thr2-tRNA + 18 EF-Tu.GTP.thr3-tRNA + 45 EF-Tu.GTP.thrU-tRNA + 63 EF-Tu.GTP.trpT-tRNA + 99 EF-Tu.GTP.tyr1-tRNA + 90 EF-Tu.GTP.val1-tRNA + 27 EF-Tu.GTP.val2-tRNA + 45 EF-Tu.GTP.val3-tRNA + 13815 mg2 + rib_ini_b0144_9 -> rib_70_elo1_b0144_9_cplx. tl_elo_b0144_9_rib1, no gene assigned.
- 2754 H2O + rib_70_elo1_b0144_9_cplx -> 2754 EF-G.GDP + 2754 EF-Tu.GDP + 171 ala1_tRNA + 99 ala2_tRNA + 153 arg1_tRNA + 9 argW_tRNA + 36 argX_tRNA + 63 asn1_tRNA + 162 asp1_tRNA + 27 cysT_tRNA + 9 fmet_tRNA + 117 gln1_tRNA + 90 gln2_tRNA + 135 glu1_tRNA + 144 gly1_tRNA + 18 glyT_tRNA + 27 glyU_tRNA + 5508 H+ + 135 hisR_tRNA + 162 ile1_tRNA + 18 ile2_tRNA + 117 leu1_tRNA + 45 leu2_tRNA + 99 leuU_tRNA + 18 leuW_tRNA + 9 leuZ_tRNA + 63 lys1_tRNA + 9 met1_tRNA + 13815 mg2 + 108 phe1_tRNA + 5508 Phosphate + 54 pro1_tRNA + 36 pro2_tRNA + 27 proL_tRNA + 45 proM_tRNA + rib_70_elo2_b0144_9_cplx + 18 ser1_tRNA + 18 ser2_tRNA + 27 ser3_tRNA + 36 serT_tRNA + 36 serV_tRNA + 18 thr1_tRNA + 18 thr2_tRNA + 18 thr3_tRNA + 45 thrU_tRNA + 63 trpT_tRNA + 99 tyr1_tRNA + 90 val1_tRNA + 27 val2_tRNA + 45 val3_tRNA. tl_elo_b0144_9_rib2, no gene assigned.
- 843 EF-G.GTP + 54 EF-Tu.GTP.ala1-tRNA + 14 EF-Tu.GTP.ala2-tRNA + 59 EF-Tu.GTP.arg1-tRNA + EF-Tu.GTP.argU-tRNA + 35 EF-Tu.GTP.asn1-tRNA + 52 EF-Tu.GTP.asp1-tRNA + 2 EF-Tu.GTP.cysT-tRNA + 49 EF-Tu.GTP.gln1-tRNA + 14 EF-Tu.GTP.gln2-tRNA + 38 EF-Tu.GTP.glu1-tRNA + 47 EF-Tu.GTP.gly1-tRNA + 6 EF-Tu.GTP.glyT-tRNA + 13 EF-Tu.GTP.glyU-tRNA + 5 EF-Tu.GTP.hisR-tRNA + 38 EF-Tu.GTP.ile1-tRNA + 51 EF-Tu.GTP.leu1-tRNA + 9 EF-Tu.GTP.leu2-tRNA + 15 EF-Tu.GTP.leuU-tRNA + 5 EF-Tu.GTP.leuW-tRNA + 3 EF-Tu.GTP.leuZ-tRNA + 40 EF-Tu.GTP.lys1-tRNA + 26 EF-Tu.GTP.met1-tRNA + 25 EF-Tu.GTP.phe1-tRNA + 36 EF-Tu.GTP.pro1-tRNA + 6 EF-Tu.GTP.pro2-tRNA + 10 EF-Tu.GTP.proM-tRNA + 4 EF-Tu.GTP.ser1-tRNA + 7 EF-Tu.GTP.ser2-tRNA + 8 EF-Tu.GTP.ser3-tRNA + 3 EF-Tu.GTP.serT-tRNA + 28 EF-Tu.GTP.serV-tRNA + 18 EF-Tu.GTP.thr1-tRNA + 5 EF-Tu.GTP.thr2-tRNA + 14 EF-Tu.GTP.thr3-tRNA + 3 EF-Tu.GTP.thrU-tRNA + 13 EF-Tu.GTP.trpT-tRNA + 30 EF-Tu.GTP.tyr1-tRNA + 36 EF-Tu.GTP.val1-tRNA + 11 EF-Tu.GTP.val2-tRNA + 10 EF-Tu.GTP.val3-tRNA + 4215 mg2 + rib_ini_b0149_1 -> rib_70_elo1_b0149_1_cplx. tl_elo_b0149_1_rib1, no gene assigned.
- 842 H2O + rib_70_elo1_b0149_1_cplx -> 842 EF-G.GDP + 842 EF-Tu.GDP + 54 ala1_tRNA + 14 ala2_tRNA + 59 arg1_tRNA + argU_tRNA + 34 asn1_tRNA + 52 asp1_tRNA + 2 cysT_tRNA + fmet_tRNA + 49 gln1_tRNA + 14 gln2_tRNA + 38 glu1_tRNA + 47 gly1_tRNA + 6 glyT_tRNA + 13 glyU_tRNA + 1684 H+ + 5 hisR_tRNA + 38 ile1_tRNA + 51 leu1_tRNA + 9 leu2_tRNA + 15 leuU_tRNA + 5 leuW_tRNA + 3 leuZ_tRNA + 40 lys1_tRNA + 26 met1_tRNA + 4215 mg2 + 25 phe1_tRNA + 1684 Phosphate + 36 pro1_tRNA + 6 pro2_tRNA + 10 proM_tRNA + rib_70_elo2_b0149_1_cplx + 4 ser1_tRNA + 7 ser2_tRNA + 8 ser3_tRNA + 3 serT_tRNA + 28 serV_tRNA + 18 thr1_tRNA + 5 thr2_tRNA + 14 thr3_tRNA + 3 thrU_tRNA + 13 trpT_tRNA + 30 tyr1_tRNA + 36 val1_tRNA + 11 val2_tRNA + 10 val3_tRNA. tl_elo_b0149_1_rib2, no gene assigned.
- 20232 EF-G.GTP + 1296 EF-Tu.GTP.ala1-tRNA + 336 EF-Tu.GTP.ala2-tRNA + 1416 EF-Tu.GTP.arg1-tRNA + 24 EF-Tu.GTP.argU-tRNA + 840 EF-Tu.GTP.asn1-tRNA + 1248 EF-Tu.GTP.asp1-tRNA + 48 EF-Tu.GTP.cysT-tRNA + 1176 EF-Tu.GTP.gln1-tRNA + 336 EF-Tu.GTP.gln2-tRNA + 912 EF-Tu.GTP.glu1-tRNA + 1128 EF-Tu.GTP.gly1-tRNA + 144 EF-Tu.GTP.glyT-tRNA + 312 EF-Tu.GTP.glyU-tRNA + 120 EF-Tu.GTP.hisR-tRNA + 912 EF-Tu.GTP.ile1-tRNA + 1224 EF-Tu.GTP.leu1-tRNA + 216 EF-Tu.GTP.leu2-tRNA + 360 EF-Tu.GTP.leuU-tRNA + 120 EF-Tu.GTP.leuW-tRNA + 72 EF-Tu.GTP.leuZ-tRNA + 960 EF-Tu.GTP.lys1-tRNA + 624 EF-Tu.GTP.met1-tRNA + 600 EF-Tu.GTP.phe1-tRNA + 864 EF-Tu.GTP.pro1-tRNA + 144 EF-Tu.GTP.pro2-tRNA + 240 EF-Tu.GTP.proM-tRNA + 96 EF-Tu.GTP.ser1-tRNA + 168 EF-Tu.GTP.ser2-tRNA + 192 EF-Tu.GTP.ser3-tRNA + 72 EF-Tu.GTP.serT-tRNA + 672 EF-Tu.GTP.serV-tRNA + 432 EF-Tu.GTP.thr1-tRNA + 120 EF-Tu.GTP.thr2-tRNA + 336 EF-Tu.GTP.thr3-tRNA + 72 EF-Tu.GTP.thrU-tRNA + 312 EF-Tu.GTP.trpT-tRNA + 720 EF-Tu.GTP.tyr1-tRNA + 864 EF-Tu.GTP.val1-tRNA + 264 EF-Tu.GTP.val2-tRNA + 240 EF-Tu.GTP.val3-tRNA + 101160 mg2 + rib_ini_b0149_24 -> rib_70_elo1_b0149_24_cplx. tl_elo_b0149_24_rib1, no gene assigned.
- 20208 H2O + rib_70_elo1_b0149_24_cplx -> 20208 EF-G.GDP + 20208 EF-Tu.GDP + 1296 ala1_tRNA + 336 ala2_tRNA + 1416 arg1_tRNA + 24 argU_tRNA + 816 asn1_tRNA + 1248 asp1_tRNA + 48 cysT_tRNA + 24 fmet_tRNA + 1176 gln1_tRNA + 336 gln2_tRNA + 912 glu1_tRNA + 1128 gly1_tRNA + 144 glyT_tRNA + 312 glyU_tRNA + 40416 H+ + 120 hisR_tRNA + 912 ile1_tRNA + 1224 leu1_tRNA + 216 leu2_tRNA + 360 leuU_tRNA + 120 leuW_tRNA + 72 leuZ_tRNA + 960 lys1_tRNA + 624 met1_tRNA + 101160 mg2 + 600 phe1_tRNA + 40416 Phosphate + 864 pro1_tRNA + 144 pro2_tRNA + 240 proM_tRNA + rib_70_elo2_b0149_24_cplx + 96 ser1_tRNA + 168 ser2_tRNA + 192 ser3_tRNA + 72 serT_tRNA + 672 serV_tRNA + 432 thr1_tRNA + 120 thr2_tRNA + 336 thr3_tRNA + 72 thrU_tRNA + 312 trpT_tRNA + 720 tyr1_tRNA + 864 val1_tRNA + 264 val2_tRNA + 240 val3_tRNA. tl_elo_b0149_24_rib2, no gene assigned.
- 41307 EF-G.GTP + 2646 EF-Tu.GTP.ala1-tRNA + 686 EF-Tu.GTP.ala2-tRNA + 2891 EF-Tu.GTP.arg1-tRNA + 49 EF-Tu.GTP.argU-tRNA + 1715 EF-Tu.GTP.asn1-tRNA + 2548 EF-Tu.GTP.asp1-tRNA + 98 EF-Tu.GTP.cysT-tRNA + 2401 EF-Tu.GTP.gln1-tRNA + 686 EF-Tu.GTP.gln2-tRNA + 1862 EF-Tu.GTP.glu1-tRNA + 2303 EF-Tu.GTP.gly1-tRNA + 294 EF-Tu.GTP.glyT-tRNA + 637 EF-Tu.GTP.glyU-tRNA + 245 EF-Tu.GTP.hisR-tRNA + 1862 EF-Tu.GTP.ile1-tRNA + 2499 EF-Tu.GTP.leu1-tRNA + 441 EF-Tu.GTP.leu2-tRNA + 735 EF-Tu.GTP.leuU-tRNA + 245 EF-Tu.GTP.leuW-tRNA + 147 EF-Tu.GTP.leuZ-tRNA + 1960 EF-Tu.GTP.lys1-tRNA + 1274 EF-Tu.GTP.met1-tRNA + 1225 EF-Tu.GTP.phe1-tRNA + 1764 EF-Tu.GTP.pro1-tRNA + 294 EF-Tu.GTP.pro2-tRNA + 490 EF-Tu.GTP.proM-tRNA + 196 EF-Tu.GTP.ser1-tRNA + 343 EF-Tu.GTP.ser2-tRNA + 392 EF-Tu.GTP.ser3-tRNA + 147 EF-Tu.GTP.serT-tRNA + 1372 EF-Tu.GTP.serV-tRNA + 882 EF-Tu.GTP.thr1-tRNA + 245 EF-Tu.GTP.thr2-tRNA + 686 EF-Tu.GTP.thr3-tRNA + 147 EF-Tu.GTP.thrU-tRNA + 637 EF-Tu.GTP.trpT-tRNA + 1470 EF-Tu.GTP.tyr1-tRNA + 1764 EF-Tu.GTP.val1-tRNA + 539 EF-Tu.GTP.val2-tRNA + 490 EF-Tu.GTP.val3-tRNA + 206535 mg2 + rib_ini_b0149_49 -> rib_70_elo1_b0149_49_cplx. tl_elo_b0149_49_rib1, no gene assigned.
- 41258 H2O + rib_70_elo1_b0149_49_cplx -> 41258 EF-G.GDP + 41258 EF-Tu.GDP + 2646 ala1_tRNA + 686 ala2_tRNA + 2891 arg1_tRNA + 49 argU_tRNA + 1666 asn1_tRNA + 2548 asp1_tRNA + 98 cysT_tRNA + 49 fmet_tRNA + 2401 gln1_tRNA + 686 gln2_tRNA + 1862 glu1_tRNA + 2303 gly1_tRNA + 294 glyT_tRNA + 637 glyU_tRNA + 82516 H+ + 245 hisR_tRNA + 1862 ile1_tRNA + 2499 leu1_tRNA + 441 leu2_tRNA + 735 leuU_tRNA + 245 leuW_tRNA + 147 leuZ_tRNA + 1960 lys1_tRNA + 1274 met1_tRNA + 206535 mg2 + 1225 phe1_tRNA + 82516 Phosphate + 1764 pro1_tRNA + 294 pro2_tRNA + 490 proM_tRNA + rib_70_elo2_b0149_49_cplx + 196 ser1_tRNA + 343 ser2_tRNA + 392 ser3_tRNA + 147 serT_tRNA + 1372 serV_tRNA + 882 thr1_tRNA + 245 thr2_tRNA + 686 thr3_tRNA + 147 thrU_tRNA + 637 trpT_tRNA + 1470 tyr1_tRNA + 1764 val1_tRNA + 539 val2_tRNA + 490 val3_tRNA. tl_elo_b0149_49_rib2, no gene assigned.
- 746 EF-G.GTP + 58 EF-Tu.GTP.ala1-tRNA + 11 EF-Tu.GTP.ala2-tRNA + 33 EF-Tu.GTP.arg1-tRNA + 43 EF-Tu.GTP.asn1-tRNA + 49 EF-Tu.GTP.asp1-tRNA + 4 EF-Tu.GTP.cysT-tRNA + 25 EF-Tu.GTP.gln1-tRNA + 8 EF-Tu.GTP.gln2-tRNA + 35 EF-Tu.GTP.glu1-tRNA + 55 EF-Tu.GTP.gly1-tRNA + 2 EF-Tu.GTP.glyT-tRNA + 5 EF-Tu.GTP.glyU-tRNA + 8 EF-Tu.GTP.hisR-tRNA + 17 EF-Tu.GTP.ile1-tRNA + 29 EF-Tu.GTP.leu1-tRNA + 6 EF-Tu.GTP.leu2-tRNA + 8 EF-Tu.GTP.leuU-tRNA + EF-Tu.GTP.leuW-tRNA + 2 EF-Tu.GTP.leuZ-tRNA + 40 EF-Tu.GTP.lys1-tRNA + 11 EF-Tu.GTP.met1-tRNA + 36 EF-Tu.GTP.phe1-tRNA + 24 EF-Tu.GTP.pro1-tRNA + 8 EF-Tu.GTP.pro2-tRNA + 5 EF-Tu.GTP.proM-tRNA + 10 EF-Tu.GTP.ser1-tRNA + 14 EF-Tu.GTP.ser2-tRNA + 8 EF-Tu.GTP.ser3-tRNA + 3 EF-Tu.GTP.serT-tRNA + 19 EF-Tu.GTP.serV-tRNA + 33 EF-Tu.GTP.thr1-tRNA + 14 EF-Tu.GTP.thr2-tRNA + 8 EF-Tu.GTP.thr3-tRNA + 3 EF-Tu.GTP.thrU-tRNA + 9 EF-Tu.GTP.trpT-tRNA + 42 EF-Tu.GTP.tyr1-tRNA + 22 EF-Tu.GTP.val1-tRNA + 14 EF-Tu.GTP.val2-tRNA + 24 EF-Tu.GTP.val3-tRNA + 3730 mg2 + rib_ini_b0150_1 -> rib_70_elo1_b0150_1_cplx. tl_elo_b0150_1_rib1, no gene assigned.
- 745 H2O + rib_70_elo1_b0150_1_cplx -> 745 EF-G.GDP + 745 EF-Tu.GDP + 58 ala1_tRNA + 11 ala2_tRNA + 33 arg1_tRNA + 43 asn1_tRNA + 49 asp1_tRNA + 4 cysT_tRNA + fmet_tRNA + 25 gln1_tRNA + 8 gln2_tRNA + 35 glu1_tRNA + 55 gly1_tRNA + 2 glyT_tRNA + 5 glyU_tRNA + 1490 H+ + 8 hisR_tRNA + 17 ile1_tRNA + 29 leu1_tRNA + 6 leu2_tRNA + 8 leuU_tRNA + leuW_tRNA + 2 leuZ_tRNA + 40 lys1_tRNA + 11 met1_tRNA + 3730 mg2 + 35 phe1_tRNA + 1490 Phosphate + 24 pro1_tRNA + 8 pro2_tRNA + 5 proM_tRNA + rib_70_elo2_b0150_1_cplx + 10 ser1_tRNA + 14 ser2_tRNA + 8 ser3_tRNA + 3 serT_tRNA + 19 serV_tRNA + 33 thr1_tRNA + 14 thr2_tRNA + 8 thr3_tRNA + 3 thrU_tRNA + 9 trpT_tRNA + 42 tyr1_tRNA + 22 val1_tRNA + 14 val2_tRNA + 24 val3_tRNA. tl_elo_b0150_1_rib2, no gene assigned.
- 15666 EF-G.GTP + 1218 EF-Tu.GTP.ala1-tRNA + 231 EF-Tu.GTP.ala2-tRNA + 693 EF-Tu.GTP.arg1-tRNA + 903 EF-Tu.GTP.asn1-tRNA + 1029 EF-Tu.GTP.asp1-tRNA + 84 EF-Tu.GTP.cysT-tRNA + 525 EF-Tu.GTP.gln1-tRNA + 168 EF-Tu.GTP.gln2-tRNA + 735 EF-Tu.GTP.glu1-tRNA + 1155 EF-Tu.GTP.gly1-tRNA + 42 EF-Tu.GTP.glyT-tRNA + 105 EF-Tu.GTP.glyU-tRNA + 168 EF-Tu.GTP.hisR-tRNA + 357 EF-Tu.GTP.ile1-tRNA + 609 EF-Tu.GTP.leu1-tRNA + 126 EF-Tu.GTP.leu2-tRNA + 168 EF-Tu.GTP.leuU-tRNA + 21 EF-Tu.GTP.leuW-tRNA + 42 EF-Tu.GTP.leuZ-tRNA + 840 EF-Tu.GTP.lys1-tRNA + 231 EF-Tu.GTP.met1-tRNA + 756 EF-Tu.GTP.phe1-tRNA + 504 EF-Tu.GTP.pro1-tRNA + 168 EF-Tu.GTP.pro2-tRNA + 105 EF-Tu.GTP.proM-tRNA + 210 EF-Tu.GTP.ser1-tRNA + 294 EF-Tu.GTP.ser2-tRNA + 168 EF-Tu.GTP.ser3-tRNA + 63 EF-Tu.GTP.serT-tRNA + 399 EF-Tu.GTP.serV-tRNA + 693 EF-Tu.GTP.thr1-tRNA + 294 EF-Tu.GTP.thr2-tRNA + 168 EF-Tu.GTP.thr3-tRNA + 63 EF-Tu.GTP.thrU-tRNA + 189 EF-Tu.GTP.trpT-tRNA + 882 EF-Tu.GTP.tyr1-tRNA + 462 EF-Tu.GTP.val1-tRNA + 294 EF-Tu.GTP.val2-tRNA + 504 EF-Tu.GTP.val3-tRNA + 78330 mg2 + rib_ini_b0150_21 -> rib_70_elo1_b0150_21_cplx. tl_elo_b0150_21_rib1, no gene assigned.
- 15645 H2O + rib_70_elo1_b0150_21_cplx -> 15645 EF-G.GDP + 15645 EF-Tu.GDP + 1218 ala1_tRNA + 231 ala2_tRNA + 693 arg1_tRNA + 903 asn1_tRNA + 1029 asp1_tRNA + 84 cysT_tRNA + 21 fmet_tRNA + 525 gln1_tRNA + 168 gln2_tRNA + 735 glu1_tRNA + 1155 gly1_tRNA + 42 glyT_tRNA + 105 glyU_tRNA + 31290 H+ + 168 hisR_tRNA + 357 ile1_tRNA + 609 leu1_tRNA + 126 leu2_tRNA + 168 leuU_tRNA + 21 leuW_tRNA + 42 leuZ_tRNA + 840 lys1_tRNA + 231 met1_tRNA + 78330 mg2 + 735 phe1_tRNA + 31290 Phosphate + 504 pro1_tRNA + 168 pro2_tRNA + 105 proM_tRNA + rib_70_elo2_b0150_21_cplx + 210 ser1_tRNA + 294 ser2_tRNA + 168 ser3_tRNA + 63 serT_tRNA + 399 serV_tRNA + 693 thr1_tRNA + 294 thr2_tRNA + 168 thr3_tRNA + 63 thrU_tRNA + 189 trpT_tRNA + 882 tyr1_tRNA + 462 val1_tRNA + 294 val2_tRNA + 504 val3_tRNA. tl_elo_b0150_21_rib2, no gene assigned.
- 32078 EF-G.GTP + 2494 EF-Tu.GTP.ala1-tRNA + 473 EF-Tu.GTP.ala2-tRNA + 1419 EF-Tu.GTP.arg1-tRNA + 1849 EF-Tu.GTP.asn1-tRNA + 2107 EF-Tu.GTP.asp1-tRNA + 172 EF-Tu.GTP.cysT-tRNA + 1075 EF-Tu.GTP.gln1-tRNA + 344 EF-Tu.GTP.gln2-tRNA + 1505 EF-Tu.GTP.glu1-tRNA + 2365 EF-Tu.GTP.gly1-tRNA + 86 EF-Tu.GTP.glyT-tRNA + 215 EF-Tu.GTP.glyU-tRNA + 344 EF-Tu.GTP.hisR-tRNA + 731 EF-Tu.GTP.ile1-tRNA + 1247 EF-Tu.GTP.leu1-tRNA + 258 EF-Tu.GTP.leu2-tRNA + 344 EF-Tu.GTP.leuU-tRNA + 43 EF-Tu.GTP.leuW-tRNA + 86 EF-Tu.GTP.leuZ-tRNA + 1720 EF-Tu.GTP.lys1-tRNA + 473 EF-Tu.GTP.met1-tRNA + 1548 EF-Tu.GTP.phe1-tRNA + 1032 EF-Tu.GTP.pro1-tRNA + 344 EF-Tu.GTP.pro2-tRNA + 215 EF-Tu.GTP.proM-tRNA + 430 EF-Tu.GTP.ser1-tRNA + 602 EF-Tu.GTP.ser2-tRNA + 344 EF-Tu.GTP.ser3-tRNA + 129 EF-Tu.GTP.serT-tRNA + 817 EF-Tu.GTP.serV-tRNA + 1419 EF-Tu.GTP.thr1-tRNA + 602 EF-Tu.GTP.thr2-tRNA + 344 EF-Tu.GTP.thr3-tRNA + 129 EF-Tu.GTP.thrU-tRNA + 387 EF-Tu.GTP.trpT-tRNA + 1806 EF-Tu.GTP.tyr1-tRNA + 946 EF-Tu.GTP.val1-tRNA + 602 EF-Tu.GTP.val2-tRNA + 1032 EF-Tu.GTP.val3-tRNA + 160390 mg2 + rib_ini_b0150_43 -> rib_70_elo1_b0150_43_cplx. tl_elo_b0150_43_rib1, no gene assigned.
- 32035 H2O + rib_70_elo1_b0150_43_cplx -> 32035 EF-G.GDP + 32035 EF-Tu.GDP + 2494 ala1_tRNA + 473 ala2_tRNA + 1419 arg1_tRNA + 1849 asn1_tRNA + 2107 asp1_tRNA + 172 cysT_tRNA + 43 fmet_tRNA + 1075 gln1_tRNA + 344 gln2_tRNA + 1505 glu1_tRNA + 2365 gly1_tRNA + 86 glyT_tRNA + 215 glyU_tRNA + 64070 H+ + 344 hisR_tRNA + 731 ile1_tRNA + 1247 leu1_tRNA + 258 leu2_tRNA + 344 leuU_tRNA + 43 leuW_tRNA + 86 leuZ_tRNA + 1720 lys1_tRNA + 473 met1_tRNA + 160390 mg2 + 1505 phe1_tRNA + 64070 Phosphate + 1032 pro1_tRNA + 344 pro2_tRNA + 215 proM_tRNA + rib_70_elo2_b0150_43_cplx + 430 ser1_tRNA + 602 ser2_tRNA + 344 ser3_tRNA + 129 serT_tRNA + 817 serV_tRNA + 1419 thr1_tRNA + 602 thr2_tRNA + 344 thr3_tRNA + 129 thrU_tRNA + 387 trpT_tRNA + 1806 tyr1_tRNA + 946 val1_tRNA + 602 val2_tRNA + 1032 val3_tRNA. tl_elo_b0150_43_rib2, no gene assigned.
- 3960 EF-G.GTP + 300 EF-Tu.GTP.ala1-tRNA + 105 EF-Tu.GTP.ala2-tRNA + 240 EF-Tu.GTP.arg1-tRNA + 30 EF-Tu.GTP.argX-tRNA + 60 EF-Tu.GTP.asn1-tRNA + 150 EF-Tu.GTP.asp1-tRNA + 30 EF-Tu.GTP.cysT-tRNA + 135 EF-Tu.GTP.gln1-tRNA + 15 EF-Tu.GTP.gln2-tRNA + 240 EF-Tu.GTP.glu1-tRNA + 255 EF-Tu.GTP.gly1-tRNA + 15 EF-Tu.GTP.glyT-tRNA + 90 EF-Tu.GTP.glyU-tRNA + 150 EF-Tu.GTP.hisR-tRNA + 210 EF-Tu.GTP.ile1-tRNA + 270 EF-Tu.GTP.leu1-tRNA + 75 EF-Tu.GTP.leu2-tRNA + 135 EF-Tu.GTP.leuU-tRNA + 45 EF-Tu.GTP.leuZ-tRNA + 105 EF-Tu.GTP.lys1-tRNA + 120 EF-Tu.GTP.met1-tRNA + 90 EF-Tu.GTP.phe1-tRNA + 180 EF-Tu.GTP.pro1-tRNA + 60 EF-Tu.GTP.pro2-tRNA + 15 EF-Tu.GTP.proL-tRNA + 45 EF-Tu.GTP.ser1-tRNA + 30 EF-Tu.GTP.ser2-tRNA + 75 EF-Tu.GTP.ser3-tRNA + 105 EF-Tu.GTP.serV-tRNA + 90 EF-Tu.GTP.thr1-tRNA + 30 EF-Tu.GTP.thr2-tRNA + 60 EF-Tu.GTP.thr3-tRNA + 45 EF-Tu.GTP.trpT-tRNA + 105 EF-Tu.GTP.tyr1-tRNA + 150 EF-Tu.GTP.val1-tRNA + 60 EF-Tu.GTP.val2-tRNA + 45 EF-Tu.GTP.val3-tRNA + 19800 mg2 + rib_ini_b0151_15 -> rib_70_elo1_b0151_15_cplx. tl_elo_b0151_15_rib1, no gene assigned.
- 3945 H2O + rib_70_elo1_b0151_15_cplx -> 3945 EF-G.GDP + 3945 EF-Tu.GDP + 300 ala1_tRNA + 105 ala2_tRNA + 240 arg1_tRNA + 30 argX_tRNA + 60 asn1_tRNA + 150 asp1_tRNA + 30 cysT_tRNA + 15 fmet_tRNA + 135 gln1_tRNA + 15 gln2_tRNA + 240 glu1_tRNA + 255 gly1_tRNA + 15 glyT_tRNA + 90 glyU_tRNA + 7890 H+ + 150 hisR_tRNA + 210 ile1_tRNA + 270 leu1_tRNA + 75 leu2_tRNA + 135 leuU_tRNA + 45 leuZ_tRNA + 105 lys1_tRNA + 120 met1_tRNA + 19800 mg2 + 90 phe1_tRNA + 7890 Phosphate + 180 pro1_tRNA + 60 pro2_tRNA + 15 proL_tRNA + rib_70_elo2_b0151_15_cplx + 45 ser1_tRNA + 30 ser2_tRNA + 75 ser3_tRNA + 105 serV_tRNA + 90 thr1_tRNA + 30 thr2_tRNA + 60 thr3_tRNA + 45 trpT_tRNA + 90 tyr1_tRNA + 150 val1_tRNA + 60 val2_tRNA + 45 val3_tRNA. tl_elo_b0151_15_rib2, no gene assigned.
- 264 EF-G.GTP + 20 EF-Tu.GTP.ala1-tRNA + 7 EF-Tu.GTP.ala2-tRNA + 16 EF-Tu.GTP.arg1-tRNA + 2 EF-Tu.GTP.argX-tRNA + 4 EF-Tu.GTP.asn1-tRNA + 10 EF-Tu.GTP.asp1-tRNA + 2 EF-Tu.GTP.cysT-tRNA + 9 EF-Tu.GTP.gln1-tRNA + EF-Tu.GTP.gln2-tRNA + 16 EF-Tu.GTP.glu1-tRNA + 17 EF-Tu.GTP.gly1-tRNA + EF-Tu.GTP.glyT-tRNA + 6 EF-Tu.GTP.glyU-tRNA + 10 EF-Tu.GTP.hisR-tRNA + 14 EF-Tu.GTP.ile1-tRNA + 18 EF-Tu.GTP.leu1-tRNA + 5 EF-Tu.GTP.leu2-tRNA + 9 EF-Tu.GTP.leuU-tRNA + 3 EF-Tu.GTP.leuZ-tRNA + 7 EF-Tu.GTP.lys1-tRNA + 8 EF-Tu.GTP.met1-tRNA + 6 EF-Tu.GTP.phe1-tRNA + 12 EF-Tu.GTP.pro1-tRNA + 4 EF-Tu.GTP.pro2-tRNA + EF-Tu.GTP.proL-tRNA + 3 EF-Tu.GTP.ser1-tRNA + 2 EF-Tu.GTP.ser2-tRNA + 5 EF-Tu.GTP.ser3-tRNA + 7 EF-Tu.GTP.serV-tRNA + 6 EF-Tu.GTP.thr1-tRNA + 2 EF-Tu.GTP.thr2-tRNA + 4 EF-Tu.GTP.thr3-tRNA + 3 EF-Tu.GTP.trpT-tRNA + 7 EF-Tu.GTP.tyr1-tRNA + 10 EF-Tu.GTP.val1-tRNA + 4 EF-Tu.GTP.val2-tRNA + 3 EF-Tu.GTP.val3-tRNA + 1320 mg2 + rib_ini_b0151_1 -> rib_70_elo1_b0151_1_cplx. tl_elo_b0151_1_rib1, no gene assigned.
- 263 H2O + rib_70_elo1_b0151_1_cplx -> 263 EF-G.GDP + 263 EF-Tu.GDP + 20 ala1_tRNA + 7 ala2_tRNA + 16 arg1_tRNA + 2 argX_tRNA + 4 asn1_tRNA + 10 asp1_tRNA + 2 cysT_tRNA + fmet_tRNA + 9 gln1_tRNA + gln2_tRNA + 16 glu1_tRNA + 17 gly1_tRNA + glyT_tRNA + 6 glyU_tRNA + 526 H+ + 10 hisR_tRNA + 14 ile1_tRNA + 18 leu1_tRNA + 5 leu2_tRNA + 9 leuU_tRNA + 3 leuZ_tRNA + 7 lys1_tRNA + 8 met1_tRNA + 1320 mg2 + 6 phe1_tRNA + 526 Phosphate + 12 pro1_tRNA + 4 pro2_tRNA + proL_tRNA + rib_70_elo2_b0151_1_cplx + 3 ser1_tRNA + 2 ser2_tRNA + 5 ser3_tRNA + 7 serV_tRNA + 6 thr1_tRNA + 2 thr2_tRNA + 4 thr3_tRNA + 3 trpT_tRNA + 6 tyr1_tRNA + 10 val1_tRNA + 4 val2_tRNA + 3 val3_tRNA. tl_elo_b0151_1_rib2, no gene assigned.
- 1848 EF-G.GTP + 140 EF-Tu.GTP.ala1-tRNA + 49 EF-Tu.GTP.ala2-tRNA + 112 EF-Tu.GTP.arg1-tRNA + 14 EF-Tu.GTP.argX-tRNA + 28 EF-Tu.GTP.asn1-tRNA + 70 EF-Tu.GTP.asp1-tRNA + 14 EF-Tu.GTP.cysT-tRNA + 63 EF-Tu.GTP.gln1-tRNA + 7 EF-Tu.GTP.gln2-tRNA + 112 EF-Tu.GTP.glu1-tRNA + 119 EF-Tu.GTP.gly1-tRNA + 7 EF-Tu.GTP.glyT-tRNA + 42 EF-Tu.GTP.glyU-tRNA + 70 EF-Tu.GTP.hisR-tRNA + 98 EF-Tu.GTP.ile1-tRNA + 126 EF-Tu.GTP.leu1-tRNA + 35 EF-Tu.GTP.leu2-tRNA + 63 EF-Tu.GTP.leuU-tRNA + 21 EF-Tu.GTP.leuZ-tRNA + 49 EF-Tu.GTP.lys1-tRNA + 56 EF-Tu.GTP.met1-tRNA + 42 EF-Tu.GTP.phe1-tRNA + 84 EF-Tu.GTP.pro1-tRNA + 28 EF-Tu.GTP.pro2-tRNA + 7 EF-Tu.GTP.proL-tRNA + 21 EF-Tu.GTP.ser1-tRNA + 14 EF-Tu.GTP.ser2-tRNA + 35 EF-Tu.GTP.ser3-tRNA + 49 EF-Tu.GTP.serV-tRNA + 42 EF-Tu.GTP.thr1-tRNA + 14 EF-Tu.GTP.thr2-tRNA + 28 EF-Tu.GTP.thr3-tRNA + 21 EF-Tu.GTP.trpT-tRNA + 49 EF-Tu.GTP.tyr1-tRNA + 70 EF-Tu.GTP.val1-tRNA + 28 EF-Tu.GTP.val2-tRNA + 21 EF-Tu.GTP.val3-tRNA + 9240 mg2 + rib_ini_b0151_7 -> rib_70_elo1_b0151_7_cplx. tl_elo_b0151_7_rib1, no gene assigned.
- 1841 H2O + rib_70_elo1_b0151_7_cplx -> 1841 EF-G.GDP + 1841 EF-Tu.GDP + 140 ala1_tRNA + 49 ala2_tRNA + 112 arg1_tRNA + 14 argX_tRNA + 28 asn1_tRNA + 70 asp1_tRNA + 14 cysT_tRNA + 7 fmet_tRNA + 63 gln1_tRNA + 7 gln2_tRNA + 112 glu1_tRNA + 119 gly1_tRNA + 7 glyT_tRNA + 42 glyU_tRNA + 3682 H+ + 70 hisR_tRNA + 98 ile1_tRNA + 126 leu1_tRNA + 35 leu2_tRNA + 63 leuU_tRNA + 21 leuZ_tRNA + 49 lys1_tRNA + 56 met1_tRNA + 9240 mg2 + 42 phe1_tRNA + 3682 Phosphate + 84 pro1_tRNA + 28 pro2_tRNA + 7 proL_tRNA + rib_70_elo2_b0151_7_cplx + 21 ser1_tRNA + 14 ser2_tRNA + 35 ser3_tRNA + 49 serV_tRNA + 42 thr1_tRNA + 14 thr2_tRNA + 28 thr3_tRNA + 21 trpT_tRNA + 42 tyr1_tRNA + 70 val1_tRNA + 28 val2_tRNA + 21 val3_tRNA. tl_elo_b0151_7_rib2, no gene assigned.
- 5015 EF-G.GTP + 442 EF-Tu.GTP.ala1-tRNA + 102 EF-Tu.GTP.ala2-tRNA + 323 EF-Tu.GTP.arg1-tRNA + 187 EF-Tu.GTP.asn1-tRNA + 289 EF-Tu.GTP.asp1-tRNA + 17 EF-Tu.GTP.cysT-tRNA + 85 EF-Tu.GTP.gln1-tRNA + 51 EF-Tu.GTP.gln2-tRNA + 221 EF-Tu.GTP.glu1-tRNA + 221 EF-Tu.GTP.gly1-tRNA + 68 EF-Tu.GTP.glyT-tRNA + 17 EF-Tu.GTP.glyU-tRNA + 85 EF-Tu.GTP.hisR-tRNA + 221 EF-Tu.GTP.ile1-tRNA + 255 EF-Tu.GTP.leu1-tRNA + 119 EF-Tu.GTP.leu2-tRNA + 153 EF-Tu.GTP.leuU-tRNA + 17 EF-Tu.GTP.leuW-tRNA + 119 EF-Tu.GTP.leuZ-tRNA + 136 EF-Tu.GTP.lys1-tRNA + 221 EF-Tu.GTP.met1-tRNA + 221 EF-Tu.GTP.phe1-tRNA + 153 EF-Tu.GTP.pro1-tRNA + 85 EF-Tu.GTP.pro2-tRNA + 34 EF-Tu.GTP.proL-tRNA + 102 EF-Tu.GTP.proM-tRNA + 17 EF-Tu.GTP.ser2-tRNA + 85 EF-Tu.GTP.ser3-tRNA + 34 EF-Tu.GTP.serT-tRNA + 153 EF-Tu.GTP.serV-tRNA + 85 EF-Tu.GTP.thr1-tRNA + 119 EF-Tu.GTP.thr3-tRNA + 17 EF-Tu.GTP.thrU-tRNA + 136 EF-Tu.GTP.trpT-tRNA + 119 EF-Tu.GTP.tyr1-tRNA + 153 EF-Tu.GTP.val1-tRNA + 119 EF-Tu.GTP.val2-tRNA + 34 EF-Tu.GTP.val3-tRNA + 25075 mg2 + rib_ini_b0152_17 -> rib_70_elo1_b0152_17_cplx. tl_elo_b0152_17_rib1, no gene assigned.
- 4998 H2O + rib_70_elo1_b0152_17_cplx -> 4998 EF-G.GDP + 4998 EF-Tu.GDP + 425 ala1_tRNA + 102 ala2_tRNA + 323 arg1_tRNA + 187 asn1_tRNA + 289 asp1_tRNA + 17 cysT_tRNA + 17 fmet_tRNA + 85 gln1_tRNA + 51 gln2_tRNA + 221 glu1_tRNA + 221 gly1_tRNA + 68 glyT_tRNA + 17 glyU_tRNA + 9996 H+ + 85 hisR_tRNA + 221 ile1_tRNA + 255 leu1_tRNA + 119 leu2_tRNA + 153 leuU_tRNA + 17 leuW_tRNA + 119 leuZ_tRNA + 136 lys1_tRNA + 221 met1_tRNA + 25075 mg2 + 221 phe1_tRNA + 9996 Phosphate + 153 pro1_tRNA + 85 pro2_tRNA + 34 proL_tRNA + 102 proM_tRNA + rib_70_elo2_b0152_17_cplx + 17 ser2_tRNA + 85 ser3_tRNA + 34 serT_tRNA + 153 serV_tRNA + 85 thr1_tRNA + 119 thr3_tRNA + 17 thrU_tRNA + 136 trpT_tRNA + 119 tyr1_tRNA + 153 val1_tRNA + 119 val2_tRNA + 34 val3_tRNA. tl_elo_b0152_17_rib2, no gene assigned.
- 295 EF-G.GTP + 26 EF-Tu.GTP.ala1-tRNA + 6 EF-Tu.GTP.ala2-tRNA + 19 EF-Tu.GTP.arg1-tRNA + 11 EF-Tu.GTP.asn1-tRNA + 17 EF-Tu.GTP.asp1-tRNA + EF-Tu.GTP.cysT-tRNA + 5 EF-Tu.GTP.gln1-tRNA + 3 EF-Tu.GTP.gln2-tRNA + 13 EF-Tu.GTP.glu1-tRNA + 13 EF-Tu.GTP.gly1-tRNA + 4 EF-Tu.GTP.glyT-tRNA + EF-Tu.GTP.glyU-tRNA + 5 EF-Tu.GTP.hisR-tRNA + 13 EF-Tu.GTP.ile1-tRNA + 15 EF-Tu.GTP.leu1-tRNA + 7 EF-Tu.GTP.leu2-tRNA + 9 EF-Tu.GTP.leuU-tRNA + EF-Tu.GTP.leuW-tRNA + 7 EF-Tu.GTP.leuZ-tRNA + 8 EF-Tu.GTP.lys1-tRNA + 13 EF-Tu.GTP.met1-tRNA + 13 EF-Tu.GTP.phe1-tRNA + 9 EF-Tu.GTP.pro1-tRNA + 5 EF-Tu.GTP.pro2-tRNA + 2 EF-Tu.GTP.proL-tRNA + 6 EF-Tu.GTP.proM-tRNA + EF-Tu.GTP.ser2-tRNA + 5 EF-Tu.GTP.ser3-tRNA + 2 EF-Tu.GTP.serT-tRNA + 9 EF-Tu.GTP.serV-tRNA + 5 EF-Tu.GTP.thr1-tRNA + 7 EF-Tu.GTP.thr3-tRNA + EF-Tu.GTP.thrU-tRNA + 8 EF-Tu.GTP.trpT-tRNA + 7 EF-Tu.GTP.tyr1-tRNA + 9 EF-Tu.GTP.val1-tRNA + 7 EF-Tu.GTP.val2-tRNA + 2 EF-Tu.GTP.val3-tRNA + 1475 mg2 + rib_ini_b0152_1 -> rib_70_elo1_b0152_1_cplx. tl_elo_b0152_1_rib1, no gene assigned.
- 294 H2O + rib_70_elo1_b0152_1_cplx -> 294 EF-G.GDP + 294 EF-Tu.GDP + 25 ala1_tRNA + 6 ala2_tRNA + 19 arg1_tRNA + 11 asn1_tRNA + 17 asp1_tRNA + cysT_tRNA + fmet_tRNA + 5 gln1_tRNA + 3 gln2_tRNA + 13 glu1_tRNA + 13 gly1_tRNA + 4 glyT_tRNA + glyU_tRNA + 588 H+ + 5 hisR_tRNA + 13 ile1_tRNA + 15 leu1_tRNA + 7 leu2_tRNA + 9 leuU_tRNA + leuW_tRNA + 7 leuZ_tRNA + 8 lys1_tRNA + 13 met1_tRNA + 1475 mg2 + 13 phe1_tRNA + 588 Phosphate + 9 pro1_tRNA + 5 pro2_tRNA + 2 proL_tRNA + 6 proM_tRNA + rib_70_elo2_b0152_1_cplx + ser2_tRNA + 5 ser3_tRNA + 2 serT_tRNA + 9 serV_tRNA + 5 thr1_tRNA + 7 thr3_tRNA + thrU_tRNA + 8 trpT_tRNA + 7 tyr1_tRNA + 9 val1_tRNA + 7 val2_tRNA + 2 val3_tRNA. tl_elo_b0152_1_rib2, no gene assigned.